Thermotoga_maritima_MSB8_SEED_model (Waschina/gapseqEval): Citrate cycle (TCA cycle)
Organism: Thermotoga maritima MSB8
5 reactions and 5 genes.
The model file names no subsystems; reactions are grouped by the subsystem or pathway that their identifiers have in BiGG, VMH, KEGG or MetaCyc, so a group may be only a fragment of its pathway.

- NADP + Isocitrate <=> NADPH + H+ + Oxalosuccinate in the cytosol_0. Isocitrate:NADP+ oxidoreductase (decarboxylating) (EC 1.1.1.42), encoded by fig|243274.17.peg.1153.
- H+ + Oxalosuccinate => CO2 + 2-Oxoglutarate in the cytosol_0. oxalosuccinate carboxy lyase 2 oxoglutarate forming (EC 1.1.1.42, 4.1.1.-), encoded by fig|243274.17.peg.1153.
- Isocitrate <=> H2O + cis-Aconitate in the cytosol_0. isocitrate hydro lyase cis aconitate forming (EC 4.2.1.3), encoded by fig|243274.17.peg.288 or fig|243274.17.peg.289.
- Citrate <=> H2O + cis-Aconitate in the cytosol_0. citrate hydro lyase cis aconitate forming (EC 4.2.1.3, 4.2.1.4), encoded by fig|243274.17.peg.288 or fig|243274.17.peg.289.
- H2O + Acetyl-CoA + Oxaloacetate => CoA + H+ + Citrate in the cytosol_0. acetyl CoA oxaloacetate C acetyltransferase thioester hydrolysing (EC 2.3.3.1, 2.3.3.16, 2.3.3.3), encoded by fig|243274.17.peg.287 or fig|243274.17.peg.552.

Genes: fig|243274.17.peg.1153, fig|243274.17.peg.288, fig|243274.17.peg.289, fig|243274.17.peg.287, fig|243274.17.peg.552